D-Glutamine and D-glutamate metabolism in Paenibacillus durus
Subsystem of KBase model GCF_000756615.1, a genome-scale metabolic model of Paenibacillus durus. It holds 3 reactions and 3 genes.
The model file names no subsystems; reactions are grouped by the subsystem or pathway that their identifiers have in BiGG, VMH, KEGG or MetaCyc, so a group may be only a fragment of its pathway.

- ATP + L-Alanine + UDP-MurNAc => ADP + Phosphate + H+ + UDP-N-acetylmuramoyl-L-alanine in the cytosol. UDP-N-acetylmuramate:L-alanine ligase (ADP-forming) (EC 6.3.2.8), encoded by PDUR_RS20020. KEGG R03193.
- ATP + D-Glutamate + UDP-N-acetylmuramoyl-L-alanine => ADP + Phosphate + H+ + UDP-N-acetylmuramoyl-L-alanyl-D-glutamate in the cytosol. UDP-N-acetylmuramoyl-L-alanine:D-glutamate ligase(ADP-forming) (EC 6.3.2.9), encoded by PDUR_RS19015. KEGG R02783.
- L-Glutamate <=> D-Glutamate in the cytosol. glutamate racemase (EC 5.1.1.3), encoded by PDUR_RS10445. KEGG R00260.

Genes: PDUR_RS20020, PDUR_RS19015, PDUR_RS10445